One subsystem of Path2Models BMID000000141199, a genome-scale metabolic model of Desulfurivibrio alkaliphilus (strain DSM 19089 / UNIQEM U267 / AHT2): 22 reactions and 21 genes.
The model assigns no subsystems; reactions are grouped by the KEGG pathway of their KEGG reaction, so a group may be only a fragment of its pathway. Arrows are two-way because the pipeline did not curate directions.

- H(+) + hydrogen peroxide + Iminoaspartate <-> dioxygen + L-aspartate(1-) in the intracellular. L-aspartate:oxygen oxidoreductase (EC 1.4.3.16), encoded by DaAHT2_2040 or MetaCyc_GHTX_2084_MONOMER.
- H(+) + H(+) + Iminoaspartate + NADPH <-> L-aspartate(1-) + NADP(+) in the intracellular. L-aspartate:NADP+ oxidoreductase (deaminating) (EC 1.4.1.21), encoded by DaAHT2_2040.
- H(+) + H(+) + NADH(2-) + Iminoaspartate <-> L-aspartate(1-) + NAD(+) in the intracellular. L-aspartate:NAD+ oxidoreductase (deaminating) (EC 1.4.1.21), encoded by DaAHT2_2040.
- H2O + ATP + deamido-NAD(2-) + L-glutamine zwitterion <-> H(+) + diphosphate(3-) + AMP + NAD(+) + L-glutamate in the intracellular. Deamido-NAD+:L-glutamine amido-ligase (AMP-forming) (EC 6.3.1.5, 6.3.5.1), encoded by DaAHT2_1942 or DaAHT2_1750 or MetaCyc_GHTX_1984_MONOMER.
- H(+) + diphosphate(3-) + AMP + NAD(+) <-> NH4(+) + ATP + deamido-NAD(2-) in the intracellular. deamido-NAD+:ammonia ligase (AMP-forming) (EC 6.3.1.5, 6.3.5.1), encoded by DaAHT2_1750 or DaAHT2_1942 or MetaCyc_GHTX_1790_MONOMER.
- H(+) + nicotinate beta-D-ribonucleotide + ATP <-> diphosphate(3-) + deamido-NAD(2-) in the intracellular. ATP:nicotinamide-nucleotide adenylyltransferase (EC 2.7.7.1, 2.7.7.18), encoded by DaAHT2_1154 or DaAHT2_2656 or MetaCyc_GHTX_1181_MONOMER.
- 2 H(+) + 5-phosphoribosyl diphosphate + quinolinate(2-) <-> diphosphate(3-) + CO(2) + nicotinate beta-D-ribonucleotide in the intracellular. Nicotinate-nucleotide:pyrophosphate phosphoribosyltransferase (carboxylating) (EC 2.4.2.19), encoded by DaAHT2_0818 or MetaCyc_GHTX_835_MONOMER.
- nicotinate beta-D-ribonucleotide + H2O <-> beta-D-ribosylnicotinate + phosphate in the intracellular. Nicotinate D-ribonucleotide phosphohydrolase (EC 3.1.3.5), encoded by DaAHT2_2449.
- H(+) + nicotinate + alpha-D-ribose 1-phosphate(2-) <-> beta-D-ribosylnicotinate + phosphate in the intracellular. Nicotinate D-ribonucleoside:orthophosphate ribosyltransferase (EC 2.4.2.1), encoded by DaAHT2_0643.
- H(+) + nicotinate + 5-phosphoribosyl diphosphate <-> diphosphate(3-) + nicotinate beta-D-ribonucleotide in the intracellular. Nicotinate D-ribonucleotide:diphosphate phosphoribosyltransferase (EC 2.4.2.11), no gene assigned.
- H2O + beta-nicotinamide D-ribonucleotide <-> NH4(+) + nicotinate beta-D-ribonucleotide in the intracellular. Nicotinamide-D-ribonucleotide amidohydrolase (EC 3.5.1.42), encoded by MetaCyc_GHTX_1945_MONOMER.
- H2O + nicotinamide <-> NH4(+) + nicotinate in the intracellular. Nicotinamide amidohydrolase (EC 3.5.1.19), encoded by MetaCyc_GHTX_2723_MONOMER.
- H(+) + ATP + beta-nicotinamide D-ribonucleotide <-> diphosphate(3-) + NAD(+) in the intracellular. ATP:nicotinamide-nucleotide adenylyltransferase (EC 2.7.7.1, 2.7.7.18), encoded by DaAHT2_1154 or DaAHT2_2656.
- H(+) + NADP(+) + ADP <-> ATP + NAD(+) in the intracellular. ATP:NAD+ 2'-phosphotransferase (EC 2.7.1.23), encoded by DaAHT2_1073 or MetaCyc_GHTX_1099_MONOMER.
- NADPH + NAD(+) <-> NADH(2-) + NADP(+) in the intracellular. NADPH:NAD+ oxidoreductase (EC 1.6.1.1, 1.6.1.2), encoded by DaAHT2_1073.
- H2O + NADP(+) <-> NAD(+) + phosphate in the intracellular. NADP+ 2'-phosphohydrolase (EC 3.1.3.-), no gene assigned.
- H2O + NAD(+) <-> H(+) + nicotinamide + ADP-D-ribose in the intracellular. NAD nucleosidase, mitochondrial (EC 3.2.2.5, 3.2.2.6, 3.5.1.-), no gene assigned.
- H(+) + nicotinamide + alpha-D-ribose 1-phosphate(2-) <-> beta-nicotinamide D-riboside + phosphate in the intracellular. N-Ribosylnicotinamide:orthophosphate ribosyltransferase (EC 2.4.2.1), encoded by DaAHT2_0643.
- H2O + beta-nicotinamide D-ribonucleotide <-> beta-nicotinamide D-riboside + phosphate in the intracellular. Nicotinamide ribonucleotide phosphohydrolase (EC 3.1.3.5), encoded by DaAHT2_2449 or MetaCyc_GHTX_708_MONOMER or MetaCyc_GHTX_2500_MONOMER.
- H2O + beta-nicotinamide D-ribonucleotide <-> H(+) + nicotinamide + D-ribose 5-phosphate in the intracellular. Nicotinamide D-ribonucleotide phosphoribohydrolase (EC 3.2.2.14), no gene assigned.
- H2O + NAD(+) <-> 2 H(+) + AMP + beta-nicotinamide D-ribonucleotide in the intracellular. NAD+ phosphohydrolase (EC 3.6.1.22, 3.6.1.9, 6.5.1.2), no gene assigned.
- Iminoaspartate + glycerone phosphate <-> 2 H2O + quinolinate(2-) + phosphate in the intracellular. glycerone phosphate:iminosuccinate alkyltransferase (cyclizing) (EC 2.5.1.72), encoded by DaAHT2_2369 or MetaCyc_GHTX_2419_MONOMER.

Genes: DaAHT2_2040, MetaCyc_GHTX_2084_MONOMER, DaAHT2_2369, MetaCyc_GHTX_2419_MONOMER, DaAHT2_0818, MetaCyc_GHTX_835_MONOMER, DaAHT2_2449, DaAHT2_0643, DaAHT2_1154, DaAHT2_2656, MetaCyc_GHTX_1181_MONOMER, DaAHT2_1942, DaAHT2_1750, MetaCyc_GHTX_1984_MONOMER, MetaCyc_GHTX_1790_MONOMER, MetaCyc_GHTX_708_MONOMER, MetaCyc_GHTX_2500_MONOMER, DaAHT2_1073, MetaCyc_GHTX_1099_MONOMER, MetaCyc_GHTX_2723_MONOMER, MetaCyc_GHTX_1945_MONOMER

Subsystem: Nicotinate and nicotinamide metabolism